Organism: Bos taurus
Category: Metabolic

Summary:
A triglyceride (TG, triacylglycerol, TAG, or triacylglyceride) is an ester derived from glycerol and three fatty acids. Triglycerides are the main constituents of body fat in humans and other animals, as well as vegetable fat. They are also present in the blood to enable the bidirectional transference of adipose fat and blood glucose from the liver, and are a major component of human skin oils (Wikipedia). De novo biosynthesis of triglycerides is also known as the phosphatidic acid pathway, and it is mainly associated with the liver and adipose tissue. All membrane-localized enzymes are coloured dark green in the image. First, dihydroxyacetone phosphate (or glycerone phosphate) from glycolysis is used by the cytosolic enzyme glycerol-3-phosphate dehydrogenase [NAD(+)] to synthesize sn-glycerol 3-phosphate. Second, the mitochondrial outer membrane enzyme glycerol-3-phosphate acyltransferase esterifies an acyl-group to the sn-1 position of sn-glycerol 3-phosphate to form 1-acyl-sn-glycerol 3-phosphate (lysophosphatidic acid or LPA). The next three steps are localized to the endoplasmic reticulum membrane. The enzyme 1-acyl-sn-glycerol-3-phosphate acyltransferase converts LPA into phosphatidic acid (1,2-diacyl-sn-glycerol 3-phosphate) by esterifying an acyl-group to the sn-2 position of the glycerol backbone. Next, magnesium-dependent phosphatidate phosphatase catalyzes the conversion of phosphatidic acid into diacylglycerol. Last, the enzyme diacylglycerol O-acyltransferase synthesizes triacylglycerol from diacylglycerol and a fatty acyl-CoA.

Steps:
1. NADH + Dihydroxyacetone phosphate + Hydrogen Ion => NAD + Glycerol 3-phosphate; catalyst: Glycerol-3-phosphate dehydrogenase [NAD(+)], cytoplasmic (GPD1)
2. Palmityl-CoA + Glycerol 3-phosphate => Coenzyme A + LPA(16:0/0:0); catalyst: Dihydroxyacetone phosphate acyltransferase (GNPAT)
3. Transport: LPA(16:0/0:0) [Mitochondrial Outer Membrane] => LPA(16:0/0:0) [Endoplasmic Reticulum Membrane]
4. Docosahexaenoyl-CoA + LPA(16:0/0:0) => Coenzyme A + PA(16:0/22:6(4Z,7Z,10Z,13Z,16Z,19Z)); catalyst: 1-acyl-sn-glycerol-3-phosphate acyltransferase alpha (AGPAT1)
5. Water + PA(16:0/22:6(4Z,7Z,10Z,13Z,16Z,19Z)) => DG(16:0/22:6(4Z,7Z,10Z,13Z,16Z,19Z)/0:0) + Phosphate; catalyst: Lipin 1 (LPIN1)
6. Tetracosanoyl-CoA + DG(16:0/22:6(4Z,7Z,10Z,13Z,16Z,19Z)/0:0) => Coenzyme A + TG(16:0/22:6(4Z,7Z,10Z,13Z,16Z,19Z)/24:0); catalyst: Diacylglycerol O-acyltransferase 1 (DGAT1)

Linked pathways:
Glycolysis via Dihydroxyacetone phosphate

Proteins:
Glycerol-3-phosphate dehydrogenase [NAD(+)], cytoplasmic (GPD1, Q5EA88); Dihydroxyacetone phosphate acyltransferase (GNPAT, A4IF87); Lipin 1 (LPIN1, E1BPE8); Diacylglycerol O-acyltransferase 1 (DGAT1, Q8MK44); 1-acyl-sn-glycerol-3-phosphate acyltransferase alpha (AGPAT1, Q95JH2)

Metabolites:
Coenzyme A; DG(16:0/22:6(4Z,7Z,10Z,13Z,16Z,19Z)/0:0); Dihydroxyacetone phosphate; Docosahexaenoyl-CoA; Glycerol 3-phosphate; Hydrogen Ion; LPA(16:0/0:0); NAD; NADH; PA(16:0/22:6(4Z,7Z,10Z,13Z,16Z,19Z)); Palmityl-CoA; Phosphate; TG(16:0/22:6(4Z,7Z,10Z,13Z,16Z,19Z)/24:0); Tetracosanoyl-CoA; Water

Pathway: De Novo Triacylglycerol Biosynthesis TG(16:0/22:6(4Z,7Z,10Z,13Z,16Z,19Z)/24:0) (SMP0074217, PW075233)